Alternate Carbon Metabolism in an organism or community that the file does not name
Subsystem of bin71.mdl (vicru93/Community-scale-metabolic-modelling-in-AD), a genome-scale metabolic model of an organism or community that the file does not name. It holds 7 reactions and 16 genes.
The model file names no subsystems; reactions are grouped by the subsystem or pathway that their identifiers have in BiGG, VMH, KEGG or MetaCyc, so a group may be only a fragment of its pathway.

1. Lactose galactohydrolase (rxn00816_c0), EC 3.2.1.23, 3.2.1.108
   H2O + LACT <-> D-Glucose + Galactose  (cytosol)
   Genes: bin71_SPAdes_re-assembly_contigs.fa_assembly.RAST.CDS.1078 and bin71_SPAdes_re-assembly_contigs.fa_assembly.RAST.CDS.1285 and bin71_SPAdes_re-assembly_contigs.fa_assembly.RAST.CDS.1271_mRNA and bin71_SPAdes_re-assembly_contigs.fa_assembly.RAST.CDS.1285_mRNA and bin71_SPAdes_re-assembly_contigs.fa_assembly.RAST.CDS.1078_mRNA and bin71_SPAdes_re-assembly_contigs.fa_assembly.RAST.CDS.160_mRNA and bin71_SPAdes_re-assembly_contigs.fa_assembly.RAST.CDS.160 and bin71_SPAdes_re-assembly_contigs.fa_assembly.RAST.CDS.1271

2. D-Mannitol-1-phosphate:NAD+ 5-oxidoreductase (rxn00546_c0), EC 1.1.1.17
   NAD + D-mannitol-1-phosphate <-> NADH + H+ + D-fructose-6-phosphate  (cytosol)
   Genes: bin71_SPAdes_re-assembly_contigs.fa_assembly.RAST.CDS.1882_mRNA and bin71_SPAdes_re-assembly_contigs.fa_assembly.RAST.CDS.1882

3. D-mannose-6-phosphate aldose-ketose-isomerase (rxn00559_c0), EC 5.3.1.8
   D-mannose-6-phosphate <-> D-fructose-6-phosphate  (cytosol)
   Genes: bin71_SPAdes_re-assembly_contigs.fa_assembly.RAST.CDS.691_mRNA and bin71_SPAdes_re-assembly_contigs.fa_assembly.RAST.CDS.691

4. ATP:D-fructose 6-phosphotransferase (rxn00547_c0), EC 2.7.1.1, 2.7.1.4
   ATP + D-Fructose -> ADP + H+ + D-fructose-6-phosphate  (cytosol)
   Genes: bin71_SPAdes_re-assembly_contigs.fa_assembly.RAST.CDS.252 and bin71_SPAdes_re-assembly_contigs.fa_assembly.RAST.CDS.252_mRNA

5. Maltodextrin phosphorylase (maltohexaose) (rxn08942_c0)
   Phosphate + Maltohexaose <-> Glucose-1-phosphate + Maltopentaose  (cytosol)
   Genes: bin71_SPAdes_re-assembly_contigs.fa_assembly.RAST.CDS.801_mRNA and bin71_SPAdes_re-assembly_contigs.fa_assembly.RAST.CDS.801

6. Maltodextrin phosphorylase (maltopentaose) (rxn08941_c0)
   Phosphate + Maltopentaose <-> Glucose-1-phosphate + Maltotetraose  (cytosol)
   Genes: bin71_SPAdes_re-assembly_contigs.fa_assembly.RAST.CDS.801_mRNA and bin71_SPAdes_re-assembly_contigs.fa_assembly.RAST.CDS.801

7. Tricarballylate oxidase (rxn12500_c0)
   cis-Aconitate + Ubiquinol-8 -> tricarballylate + Ubiquinone-8  (cytosol)

Genes: bin71_SPAdes_re-assembly_contigs.fa_assembly.RAST.CDS.1078, bin71_SPAdes_re-assembly_contigs.fa_assembly.RAST.CDS.1285, bin71_SPAdes_re-assembly_contigs.fa_assembly.RAST.CDS.1271_mRNA, bin71_SPAdes_re-assembly_contigs.fa_assembly.RAST.CDS.1285_mRNA, bin71_SPAdes_re-assembly_contigs.fa_assembly.RAST.CDS.1078_mRNA, bin71_SPAdes_re-assembly_contigs.fa_assembly.RAST.CDS.160_mRNA, bin71_SPAdes_re-assembly_contigs.fa_assembly.RAST.CDS.160, bin71_SPAdes_re-assembly_contigs.fa_assembly.RAST.CDS.1271, bin71_SPAdes_re-assembly_contigs.fa_assembly.RAST.CDS.801_mRNA, bin71_SPAdes_re-assembly_contigs.fa_assembly.RAST.CDS.801, bin71_SPAdes_re-assembly_contigs.fa_assembly.RAST.CDS.1882_mRNA, bin71_SPAdes_re-assembly_contigs.fa_assembly.RAST.CDS.1882, bin71_SPAdes_re-assembly_contigs.fa_assembly.RAST.CDS.252, bin71_SPAdes_re-assembly_contigs.fa_assembly.RAST.CDS.252_mRNA, bin71_SPAdes_re-assembly_contigs.fa_assembly.RAST.CDS.691_mRNA, bin71_SPAdes_re-assembly_contigs.fa_assembly.RAST.CDS.691